Sulfur metabolism in Salmonella enterica subsp enterica serovar Newport str CVM 21554
Subsystem of AGORA2 Salmonella enterica subsp enterica serovar Newport str CVM 21554, a genome-scale metabolic model of Salmonella enterica subsp enterica serovar Newport str CVM 21554, version 2.01. It holds 6 reactions and 6 genes.

1. Adenosine phosphosulfate reductase (Menaquinol) (APSRmq), EC 1.8.4.8
   Menaquinol 8 + Phosphoadenosine phosphosulfate -> 2 H+ + Menaquinone 8 + adenosine 3,5-bismonophosphate(4-) + Sulfite  (cytosol)
   Genes: 858308.3.3744_12.peg

2. sulfite reductase (NADPH2) (SULRi), EC 1.8.1.2
   5 H+ + 3 NADPH + Sulfite -> 3 H2O + Hydrogen sulfide + 3 NADP+  (cytosol)
   Genes: 858308.3.3742_15.peg or 858308.3.3743_14.peg

3. Thiosulfate Sulfurtransferase (THSFST), EC 2.8.1.1
   hydrogen cyanide + thiosulfate(2-) <-> H+ + Sulfite + thiocyanate  (cytosol)
   Genes: SEEN554_18660

4. Sulfate adenyltransferase (SADT2), EC 2.7.7.4
   ATP + GTP + H2O + sulfate -> 5-adenylyl sulfate(2-) + GDP + phosphate + Diphosphate  (cytosol)
   Genes: SEEN554_21680 and unknown gene

5. AMP,sulfite:thioredoxin-disulfide oxidoreductase(adenosine-5-phosphosulfate-forming) (PAAMOR), EC 1.8.4.10
   H2O + Phosphoadenosine phosphosulfate + Reduced thioredoxin -> AMP + 2 H+ + phosphate + Sulfite + Oxidized thioredoxin  (cytosol)
   Genes: SEEN554_21605 and unknown gene

6. Thioredoxin reductase (EC 1.8.1.9) (TRDRr)
   H+ + NADPH + Oxidized thioredoxin <-> NADP+ + Reduced thioredoxin  (cytosol)

Genes: 858308.3.3744_12.peg, SEEN554_21605, SEEN554_21680, 858308.3.3742_15.peg, 858308.3.3743_14.peg, SEEN554_18660